# Cobalamin transport and metabolism - Burkholderia pseudomallei K96243
KEGG pathway bps04980
Organism: Burkholderia pseudomallei K96243 (Prokaryotes > Bacteria > Betaproteobacteria > Burkholderia)
Projected from a reference pathway through KEGG orthologs, so not all of it need apply to this organism.
Class: Organismal Systems > Digestive system

## Interactions and regulation (reference wiring, genes placed by orthology)
* BPSL2841 [MMAB] activates Cob(II)alamin by binding.

## Genes
* BPSL2841: conserved hypothetical protein [K00798; EC 2.5.1.17]
* metH1 (BPSL0385): putative 5-methyltetrahydrofolate--homocysteine methyltransferase [K00548; EC 2.1.1.13]
* metH2 (BPSL0386): putative 5-methyltetrahydrofolate--homocysteine methyltransferase [K00548; EC 2.1.1.13]
